Galactose metabolism in Bacillus indicus DSM 16189
Subsystem of EMBL GEMs Bacillus indicus DSM 16189, a genome-scale metabolic model of Bacillus indicus DSM 16189. It holds 6 reactions and 3 genes.
The model file names no subsystems; reactions are grouped by the subsystem or pathway that their identifiers have in BiGG, VMH, KEGG or MetaCyc, so a group may be only a fragment of its pathway.

1. 6-phospho-beta-galactosidase (6PGALSZ)
   H2O + Lactose-6-phosphate -> D-Glucose + D-Galactose 6-phosphate  (cytosol)
   Genes: WP_029566271.1

2. Galactose-6-phosphate isomerase (GAL6PI)
   D-Galactose 6-phosphate <-> D-Tagatose 6-phosphate  (cytosol)

3. Galactose 1 phosphate uridylyltransferase (GALT), EC 2.7.7.64
   Alpha-D-Galactose 1-phosphate + H+ + UTP <-> Diphosphate + UDPgalactose  (cytosol)
   Genes: WP_051827212.1

4. Raffinose galactohydrolase (RAFGH), EC 3.2.1.22
   H2O + Raffinose -> D-Galactose + Sucrose  (cytosol)
   Genes: WP_029566459.1

5. Beta-glucuronidase (tryptophanyl) (GLCAASE3)
   H2O + Tryptophanyl-beta-D-glucuronide -> D-Glucuronate + H+ + L-Tryptophan  (cytosol)

6. Glucuronosyltransferase (tryptophanyl) (GLCURT)
   L-Tryptophan + UDP-D-glucuronate <-> UDP + Tryptophanyl-beta-D-glucuronide  (cytosol)